One subsystem of SRR9275144.asm1 (Gibbons-Lab/2021_microbiome_course_data), a genome-scale metabolic model of an organism or community that the file does not name: 6 reactions and 5 genes.
The model file names no subsystems; reactions are grouped by the subsystem or pathway that their identifiers have in BiGG, VMH, KEGG or MetaCyc, so a group may be only a fragment of its pathway.

- ATP + CoA + Propionate (n-C3:0) -> AMP + Propanoyl-CoA + Diphosphate in the cytosol. Acetyl-CoA synthase (propionate) (EC 6.2.1.17), encoded by k141_118_16. MetaNetX MNXR95222.
- CoA + Propionyladenylate <-> AMP + Propanoyl-CoA in the cytosol. PACPT_1, encoded by k141_118_16.
- ATP + Bicarbonate + Propanoyl-CoA -> ADP + H+ + (S)-Methylmalonyl-CoA + Phosphate in the cytosol. Propionyl-CoA carboxylase (EC 6.4.1.3), encoded by k141_125_1 or k141_96_13 or (k141_2_2 and k141_96_13). Rhea 23720, 23721; KEGG R01859; MetaNetX MNXR103100.
- FAD + Propanoyl-CoA <-> FADH2 + Propenoyl-CoA in the cytosol. PPNDH2, encoded by k141_129_31.
- ATP + Propionate (n-C3:0) <-> Propionyladenylate + Diphosphate in the cytosol. APAT_1, encoded by k141_118_16.
- CoA + (S)-Methylmalonate semialdehyde + NAD+ -> CO2 + NADH + Propanoyl-CoA in the cytosol. (S)-Methylmalonate semialdehyde:NAD+ oxidoreductase (CoA-propanoylating) (EC 1.2.1.27), encoded by k141_129_31. Rhea 31047, 31048; KEGG R00935; MetaNetX MNXR101666.

Genes: k141_118_16, k141_129_31, k141_125_1, k141_96_13, k141_2_2

Subsystem: Propanoate metabolism